One subsystem of Path2Models BMID000000141890, a genome-scale metabolic model of Bacillus pseudofirmus (strain OF4): 24 reactions and 24 genes.
The model assigns no subsystems; reactions are grouped by the KEGG pathway of their KEGG reaction, so a group may be only a fragment of its pathway. Arrows are two-way because the pipeline did not curate directions.

1. L-aspartate:oxygen oxidoreductase, EC 1.4.3.16
   H(+) + hydrogen peroxide + Iminoaspartate <-> dioxygen + L-aspartate(1-)  (intracellular)
   Genes: BpOF4_10485 or MetaCyc_GJI9_547_MONOMER
   KEGG R00481

2. L-aspartate:NADP+ oxidoreductase (deaminating), EC 1.4.1.21
   H(+) + H(+) + Iminoaspartate + NADPH <-> L-aspartate(1-) + NADP(+)  (intracellular)
   Genes: BpOF4_10485
   KEGG R07407

3. L-aspartate:NAD+ oxidoreductase (deaminating), EC 1.4.1.21
   H(+) + H(+) + NADH(2-) + Iminoaspartate <-> L-aspartate(1-) + NAD(+)  (intracellular)
   Genes: BpOF4_10485
   KEGG R07410

4. deamido-NAD+:ammonia ligase (AMP-forming), EC 6.3.1.5, 6.3.5.1
   H(+) + diphosphate(3-) + AMP + NAD(+) <-> NH4(+) + ATP + deamido-NAD(2-)  (intracellular)
   Genes: BpOF4_19190 or MetaCyc_GJI9_2298_MONOMER
   KEGG R00189

5. ATP:nicotinamide-nucleotide adenylyltransferase, EC 2.7.7.1, 2.7.7.18
   H(+) + nicotinate beta-D-ribonucleotide + ATP <-> diphosphate(3-) + deamido-NAD(2-)  (intracellular)
   Genes: BpOF4_13245 or MetaCyc_GJI9_1116_MONOMER
   KEGG R03005

6. Deamido-NAD+:L-glutamine amido-ligase (AMP-forming), EC 6.3.1.5, 6.3.5.1
   H2O + ATP + deamido-NAD(2-) + L-glutamine zwitterion <-> H(+) + diphosphate(3-) + AMP + NAD(+) + L-glutamate  (intracellular)
   Genes: BpOF4_19190
   KEGG R00257

7. ATP:nicotinamide-nucleotide adenylyltransferase, EC 2.7.7.1, 2.7.7.18
   H(+) + ATP + beta-nicotinamide D-ribonucleotide <-> diphosphate(3-) + NAD(+)  (intracellular)
   Genes: BpOF4_13245
   KEGG R00137

8. ATP:NAD+ 2'-phosphotransferase, EC 2.7.1.23
   H(+) + NADP(+) + ADP <-> ATP + NAD(+)  (intracellular)
   Genes: BpOF4_01850 or BpOF4_03535 or MetaCyc_GJI9_2798_MONOMER or MetaCyc_GJI9_3136_MONOMER
   KEGG R00104

9. NADPH:NAD+ oxidoreductase, EC 1.6.1.1, 1.6.1.2
   NADPH + NAD(+) <-> NADH(2-) + NADP(+)  (intracellular)
   Genes: BpOF4_01850 or BpOF4_03535
   KEGG R00112

10. 6-hydroxy-3-succinoylpyridine hydrolase, EC 1.14.13.163, 3.7.1.-
   2 H(+) + 2 NADH(2-) + dioxygen + 4-(6-hydroxypyridin-3-yl)-4-oxobutanoate <-> 4-oxobutanoate + H2O + 2 NAD(+) + pyridine-2,5-diol  (intracellular)
   KEGG R09472

11. 2,5-dihydroxypyridine:oxygen 5,6-oxidoreductase, EC 1.13.11.9
   H(+) + N-formylmaleamate <-> dioxygen + pyridine-2,5-diol  (intracellular)
   KEGG R09125

12. NADP+ 2'-phosphohydrolase, EC 3.1.3.-
   H2O + NADP(+) <-> NAD(+) + phosphate  (intracellular)
   KEGG R00118

13. NAD+ phosphohydrolase, EC 3.6.1.22, 3.6.1.9, 6.5.1.2
   H2O + NAD(+) <-> 2 H(+) + AMP + beta-nicotinamide D-ribonucleotide  (intracellular)
   Genes: MetaCyc_GJI9_1464_MONOMER
   KEGG R00103

14. Nicotinamide ribonucleotide phosphohydrolase, EC 3.1.3.5
   H2O + beta-nicotinamide D-ribonucleotide <-> beta-nicotinamide D-riboside + phosphate  (intracellular)
   Genes: MetaCyc_GJI9_665_MONOMER
   KEGG R02323

15. N-ribosylnicotinamide ribohydrolase, EC 3.2.2.1, 3.2.2.3
   H(+) + nicotinamide + beta-D-ribose <-> beta-nicotinamide D-riboside + H2O  (intracellular)
   Genes: BpOF4_09550 or BpOF4_19070
   KEGG R01273

16. N-Ribosylnicotinamide:orthophosphate ribosyltransferase, EC 2.4.2.1
   H(+) + nicotinamide + alpha-D-ribose 1-phosphate(2-) <-> beta-nicotinamide D-riboside + phosphate  (intracellular)
   Genes: BpOF4_14760 or BpOF4_14770
   KEGG R02294

17. Nicotinate-nucleotide:pyrophosphate phosphoribosyltransferase (carboxylating), EC 2.4.2.19
   2 H(+) + 5-phosphoribosyl diphosphate + quinolinate(2-) <-> diphosphate(3-) + CO(2) + nicotinate beta-D-ribonucleotide  (intracellular)
   Genes: BpOF4_10490 or MetaCyc_GJI9_548_MONOMER
   KEGG R03348

18. Nicotinate D-ribonucleotide:diphosphate phosphoribosyltransferase, EC 2.4.2.11
   H(+) + nicotinate + 5-phosphoribosyl diphosphate <-> diphosphate(3-) + nicotinate beta-D-ribonucleotide  (intracellular)
   Genes: BpOF4_03875 or MetaCyc_GJI9_881_MONOMER or MetaCyc_GJI9_3204_MONOMER
   KEGG R01724

19. maleamate amidohydrolase, EC 3.5.1.107
   H2O + maleamate <-> maleate(2-) + NH4(+)  (intracellular)
   KEGG R03540

20. Maleate cis-trans-isomerase, EC 5.2.1.1
   fumarate(2-) <-> maleate(2-)  (intracellular)
   KEGG R01087

21. Nicotinamide amidohydrolase, EC 3.5.1.19
   H2O + nicotinamide <-> NH4(+) + nicotinate  (intracellular)
   Genes: MetaCyc_GJI9_3718_MONOMER
   KEGG R01268

22. Nicotinate D-ribonucleoside:orthophosphate ribosyltransferase, EC 2.4.2.1
   H(+) + nicotinate + alpha-D-ribose 1-phosphate(2-) <-> beta-D-ribosylnicotinate + phosphate  (intracellular)
   Genes: BpOF4_14760 or BpOF4_14770
   KEGG R02295

23. glycerone phosphate:iminosuccinate alkyltransferase (cyclizing), EC 2.5.1.72
   Iminoaspartate + glycerone phosphate <-> 2 H2O + quinolinate(2-) + phosphate  (intracellular)
   Genes: BpOF4_10495 or MetaCyc_GJI9_549_MONOMER
   KEGG R04292

24. N-formylmaleamic acid amidohydrolase, EC 3.5.1.106
   H2O + N-formylmaleamate <-> H(+) + formate + maleamate  (intracellular)
   KEGG R09126

Subsystem: Nicotinate and nicotinamide metabolism